Purine metabolism in an organism or community that the file does not name
Subsystem of Nwino SBML fbc format (chaplenf/microBiome-v2.1), a genome-scale metabolic model of an organism or community that the file does not name. It holds 54 reactions and 26 genes.
The model file names no subsystems; reactions are grouped by the subsystem or pathway that their identifiers have in BiGG, VMH, KEGG or MetaCyc, so a group may be only a fragment of its pathway.

1. Adenosine 5'-monophosphate phosphohydrolase (rxn00132), EC 3.1.3.5
   H2O + AMP -> Phosphate + H+ + Adenosine  (cytosol)

2. GTP:pyruvate O2-phosphotransferase (rxn00304), EC 2.7.1.40
   GDP + Phosphoenolpyruvate -> Pyruvate + GTP  (cytosol)

3. GTP pyrophosphate-lyase (cyclizing) (rxn00307), EC 4.6.1.1, 4.6.1.2
   GTP -> PPi + cGMP  (cytosol)

4. GMP:pyrophosphate phosphoribosyltransferase (rxn00915), EC 2.4.2.22, 2.4.2.7, 2.4.2.8
   PRPP + Guanine -> PPi + GMP  (cytosol)

5. Guanosine 5'-monophosphate phosphohydrolase (rxn00913), EC 3.1.3.5
   H2O + GMP -> Phosphate + H+ + Guanosine  (cytosol)

6. ATP:(d)GMP phosphotransferase (rxn00239), EC 2.7.4.8
   ATP + GMP -> ADP + GDP  (cytosol)
   Genes: peg__SBML_DOT__1304

7. 2'-Deoxyadenosine 5'-monophosphate phosphohydrolase (rxn01507), EC 3.1.3.5
   H2O + dAMP -> Phosphate + H+ + Deoxyadenosine  (cytosol)

8. XMP:pyrophosphate phosphoribosyltransferase (rxn01544), EC 2.4.2.22, 2.4.2.8
   PRPP + XAN -> PPi + XMP  (cytosol)

9. Xanthosine 5'-phosphate phosphohydrolase (rxn01961), EC 3.1.3.5
   H2O + XMP -> Phosphate + H+ + Xanthosine  (cytosol)

10. IMP:NAD+ oxidoreductase (rxn00834), EC 1.1.1.205
   H2O + NAD + IMP <-> NADH + H+ + XMP  (cytosol)
   Genes: peg__SBML_DOT__1901

11. Xanthosine-5'-phosphate:L-glutamine amido-ligase (AMP-forming) (rxn00917), EC 6.3.5.2
   H2O + ATP + L-Glutamine + XMP -> PPi + AMP + L-Glutamate + H+ + GMP  (cytosol)
   Genes: peg__SBML_DOT__1898

12. ATP:nucleoside-diphosphate phosphatransferase (rxn02517), EC 2.7.4.6
   ATP + dIDP <-> ADP + dITP  (cytosol)

13. 2'-Deoxyinosine-5'-triphosphate pyrophosphohydrolase (rxn02518), EC 3.6.1.-, 3.6.1.19
   H2O + dITP -> PPi + dIMP  (cytosol)
   Genes: peg__SBML_DOT__1527

14. 1-(5'-Phosphoribosyl)-5-amino-4-imidazolecarboxamide:pyrophosphate (rxn03039), EC 2.4.2.7
   PRPP + 5-Amino-4-imidazolecarboxyamide -> PPi + AICAR  (cytosol)

15. 10-Formyltetrahydrofolate:5'-phosphoribosyl-5-amino-4- (rxn03137), EC 2.1.2.3
   10-Formyltetrahydrofolate + AICAR <-> Tetrahydrofolate + FAICAR  (cytosol)
   Genes: peg__SBML_DOT__628

16. 10-Formyltetrahydrofolate:5'-phosphoribosylglycinamide (rxn03004), EC 2.1.2.2
   10-Formyltetrahydrofolate + GAR <-> H+ + Tetrahydrofolate + N-Formyl-GAR  (cytosol)
   Genes: peg__SBML_DOT__1083

17. 5'-Phosphoribosylformylglycinamide:L-glutamine amido-ligase (rxn03084), EC 6.3.5.3
   H2O + ATP + L-Glutamine + N-Formyl-GAR -> ADP + Phosphate + L-Glutamate + H+ + 5'-Phosphoribosylformylglycinamidine  (cytosol)
   Genes: peg__SBML_DOT__2120 and peg__SBML_DOT__2121 and peg__SBML_DOT__2123

18. 2-(Formamido)-N1-(5-phosphoribosyl)acetamidine cyclo-ligase (rxn02937), EC 6.3.3.1
   ATP + 5'-Phosphoribosylformylglycinamidine <-> ADP + Phosphate + H+ + AIR  (cytosol)
   Genes: peg__SBML_DOT__2259

19. 5-amino-1-(5-phospho-D-ribosyl)imidazole:carbon-dioxide ligase (rxn05114), EC 6.3.4.18
   ATP + H2CO3 + AIR -> ADP + Phosphate + 2 H+ + 5-phosphoribosyl-5-carboxyaminoimidazole  (cytosol)

20. IMP 1,2-hydrolase (decyclizing) (rxn00832), EC 2.1.2.3, 3.5.4.10
   H2O + IMP <-> FAICAR  (cytosol)
   Genes: peg__SBML_DOT__628

21. 1-(5'-Phosphoribosyl)-5-amino-4-(N-succinocarboxamide)-imidazole (rxn03136), EC 4.3.2.2
   SAICAR <-> Fumarate + AICAR  (cytosol)
   Genes: peg__SBML_DOT__2057

22. N6-(1,2-Dicarboxyethyl)AMP AMP-lyase (rxn00800), EC 4.3.2.2
   Adenylosuccinate <-> AMP + Fumarate  (cytosol)
   Genes: peg__SBML_DOT__2057

23. 5-carboxyamino-1-(5-phospho-D-ribosyl)imidazole carboxymutase (rxn05115), EC 5.4.99.18
   5'-Phosphoribosyl-4-carboxy-5-aminoimidazole -> H+ + 5-phosphoribosyl-5-carboxyaminoimidazole  (cytosol)

24. ATP pyrophosphate-lyase (cyclizing) (rxn00065), EC 4.6.1.1
   ATP -> PPi + cAMP  (cytosol)
   Genes: peg__SBML_DOT__3049

25. rxn04456, EC 4.1.1.-
   H+ + 5-Hydroxy-2-oxo-4-ureido-2,5-dihydro-1H-imidazole-5-carboxylate -> CO2 + Allantoin  (cytosol)
   Genes: none (spontaneous)

26. rxn04457
   H+ + 5-Hydroxy-2-oxo-4-ureido-2,5-dihydro-1H-imidazole-5-carboxylate -> CO2 + (R)-Allantoin  (cytosol)
   Genes: none (spontaneous)

27. ATP phosphohydrolase (protein-secreting) (rxn00062), EC 3.6.1.15, 3.6.1.3, 3.6.1.5
   H2O + ATP -> ADP + Phosphate + H+  (cytosol)
   Genes: none (spontaneous)

28. AMP:pyrophosphate phosphoribosyltransferase (rxn00139), EC 2.4.2.7, 2.4.2.8
   PRPP + Adenine -> PPi + AMP  (cytosol)
   Genes: peg__SBML_DOT__2556

29. 1-(5-Phospho-D-ribosyl)-5-amino-4-imidazolecarboxylate carboxy-lyase (rxn02938), EC 4.1.1.21
   H+ + 5'-Phosphoribosyl-4-carboxy-5-aminoimidazole -> CO2 + AIR  (cytosol)
   Genes: peg__SBML_DOT__940 and peg__SBML_DOT__941

30. ATP:AMP phosphotransferase (rxn00097), EC 2.7.4.3
   ATP + AMP <-> 2 ADP  (cytosol)
   Genes: peg__SBML_DOT__1388

31. ATP:nucleoside-diphosphate phosphatransferase (rxn00237), EC 2.7.4.6
   ATP + GDP -> ADP + GTP  (cytosol)
   Genes: peg__SBML_DOT__1086

32. 1-(5-Phosphoribosyl)-5-amino-4-carboxyimidazole:L-aspartate ligase (rxn03147), EC 6.3.2.6
   ATP + L-Aspartate + 5'-Phosphoribosyl-4-carboxy-5-aminoimidazole -> ADP + Phosphate + 2 H+ + SAICAR  (cytosol)
   Genes: peg__SBML_DOT__2119

33. Guanosine 5'-triphosphate pyrophosphohydrolase (rxn00301), EC 3.6.1.19, 3.6.1.8
   H2O + GTP -> PPi + GMP  (cytosol)
   Genes: peg__SBML_DOT__1527

34. ATP:sulfate adenylyltransferase (rxn00379), EC 2.7.7.4
   ATP + Sulfate + H+ <-> PPi + APS  (cytosol)
   Genes: peg__SBML_DOT__2843 and peg__SBML_DOT__2844

35. ATP:adenylylsulfate 3'-phosphotransferase (rxn00361), EC 2.7.1.25
   ATP + APS <-> ADP + 3-phosphoadenylylsulfate  (cytosol)
   Genes: peg__SBML_DOT__2844

36. 5-Phosphoribosylamine:pyrophosphate phosphoribosyltransferase (rxn00790), EC 2.4.2.14
   H2O + L-Glutamine + PRPP -> PPi + L-Glutamate + 5-Phosphoribosylamine  (cytosol)
   Genes: peg__SBML_DOT__1430

37. 5-Phospho-D-ribosylamine:glycine ligase (ADP-forming) (rxn02895), EC 6.3.4.13
   ATP + Glycine + 5-Phosphoribosylamine -> ADP + Phosphate + H+ + GAR  (cytosol)
   Genes: peg__SBML_DOT__2454

38. XTP pyrophosphohydrolase (rxn01962), EC 3.6.1.-, 3.6.1.19, 3.6.1.66
   H2O + XTP -> PPi + XMP  (cytosol)
   Genes: peg__SBML_DOT__1527

39. Ribonucleotide reductase: ADP (rxn05231), EC 1.17.4.1
   ADP + trdrd -> H2O + dADP + trdox  (cytosol)
   Genes: peg__SBML_DOT__2690

40. ATP:nucleoside-diphosphate phosphatransferase (rxn00839), EC 2.7.4.6
   ATP + dADP -> ADP + dATP  (cytosol)
   Genes: peg__SBML_DOT__1086

41. ATP:AMP phosphotransferase (rxn01127), EC 2.7.4.11, 2.7.4.3
   ATP + dAMP <-> ADP + dADP  (cytosol)
   Genes: peg__SBML_DOT__1388

42. Ribonucleotide reductase: GDP (rxn05233), EC 1.17.4.1
   GDP + trdrd -> H2O + dGDP + trdox  (cytosol)
   Genes: peg__SBML_DOT__2690

43. ATP:nucleoside-diphosphate phosphatransferase (rxn01353), EC 2.7.4.6
   ATP + dGDP <-> ADP + dGTP  (cytosol)
   Genes: peg__SBML_DOT__1086

44. dGTP triphosphohydrolase (rxn01352), EC 3.1.5.1
   H2O + dGTP <-> H+ + Deoxyguanosine + Triphosphate  (cytosol)
   Genes: peg__SBML_DOT__1720

45. 2'-Deoxyguanosine 5'-triphosphate pyrophosphohydrolase (rxn01351), EC 3.6.1.-, 3.6.1.19
   H2O + dGTP -> PPi + dGMP  (cytosol)
   Genes: peg__SBML_DOT__1527

46. 2'-Deoxyguanosine 5'-monophosphate phosphohydrolase (rxn01445), EC 3.1.3.5
   H2O + dGMP -> Phosphate + H+ + Deoxyguanosine  (cytosol)

47. ATP:(d)GMP phosphotransferase (rxn01509), EC 2.7.4.12, 2.7.4.8
   ATP + dGMP <-> ADP + dGDP  (cytosol)
   Genes: peg__SBML_DOT__1304

48. ATP:GTP 3'-pyrophosphotransferase (rxn00303), EC 2.7.6.5
   ATP + GTP <-> AMP + Guanosine 5'-triphosphate,3'-diphosphate  (cytosol)
   Genes: peg__SBML_DOT__1164

49. Guanosine 3'-diphosphate 5'-triphosphate 5'-phosphohydrolase (rxn02449), EC 3.6.1.11, 3.6.1.40
   H2O + Guanosine 5'-triphosphate,3'-diphosphate -> Phosphate + H+ + Guanosine 3',5'-bis(diphosphate)  (cytosol)

50. Guanosine-3',5'-bis(diphosphate) 3'-pyrophosphohydrolase (rxn00242), EC 3.1.7.2
   H2O + Guanosine 3',5'-bis(diphosphate) -> PPi + GDP  (cytosol)
   Genes: peg__SBML_DOT__1164

51. ATP:nucleoside-diphosphate phosphatransferase (rxn00515), EC 2.7.4.6
   ATP + IDP <-> ADP + ITP  (cytosol)
   Genes: peg__SBML_DOT__1086

52. Inosine 5'-triphosphate pyrophosphohydrolase (rxn00514), EC 3.6.1.-, 3.6.1.19, 3.6.1.8
   H2O + ITP -> PPi + IMP  (cytosol)
   Genes: peg__SBML_DOT__1527

53. Inosine 5'-monophosphate phosphohydrolase (rxn00831), EC 3.1.3.5, 3.1.3.99
   H2O + IMP -> Phosphate + H+ + Inosine  (cytosol)

54. IMP:L-aspartate ligase (GDP-forming) (rxn00838), EC 6.3.4.4
   GTP + L-Aspartate + IMP -> Phosphate + GDP + 2 H+ + Adenylosuccinate  (cytosol)
   Genes: peg__SBML_DOT__2768